A KEGG organism pathway
Organism: Vibrio anguillarum M3 (Prokaryotes > Bacteria > other Gammaproteobacteria > Vibrio)
Projected from a reference pathway through KEGG orthologs, so not all of it need apply to this organism.

Reaction sequence 1:
1) GTP => 2,5-Diamino-6-(5-phospho-D-ribosylamino)pyrimidin-4(3H)-one. GTP + 4 H2O <=> Formate + 2,5-Diamino-6-(5-phospho-D-ribosylamino)pyrimidin-4(3H)-one + 2 Orthophosphate (R00425, EC 3.5.4.25). Catalysed by GTP cyclohydrolase II: N175_07655; 3,4-dihydroxy 2-butanone 4-phosphate synthase / GTP cyclohydrolase II: N175_04655.
2) 2,5-Diamino-6-(5-phospho-D-ribosylamino)pyrimidin-4(3H)-one => 5-Amino-6-(5'-phosphoribosylamino)uracil. 2,5-Diamino-6-(5-phospho-D-ribosylamino)pyrimidin-4(3H)-one + H2O <=> 5-Amino-6-(5'-phosphoribosylamino)uracil + Ammonia (R03459, EC 3.5.4.26). Catalysed by diaminohydroxyphosphoribosylaminopyrimidine deaminase / 5-amino-6-(5-phosphoribosylamino)uracil reductase: ribD (N175_04645).
3) 5-Amino-6-(5'-phosphoribosylamino)uracil => 5-Amino-6-(5'-phospho-D-ribitylamino)uracil. 5-Amino-6-(5'-phospho-D-ribitylamino)uracil + NADP+ <=> 5-Amino-6-(5'-phosphoribosylamino)uracil + NADPH + H+ (R03458, EC 1.1.1.193). Catalysed by diaminohydroxyphosphoribosylaminopyrimidine deaminase / 5-amino-6-(5-phosphoribosylamino)uracil reductase: ribD.
4) 5-Amino-6-(5'-phospho-D-ribitylamino)uracil => 5-Amino-6-(1-D-ribitylamino)uracil. 5-Amino-6-(5'-phospho-D-ribitylamino)uracil + H2O <=> 5-Amino-6-(1-D-ribitylamino)uracil + Orthophosphate (R07280, EC 3.1.3.104). Catalysed by FMN hydrolase / 5-amino-6-(5-phospho-D-ribitylamino)uracil phosphatase: N175_00685.
5) New starting compound: D-Ribulose 5-phosphate => L-3,4-Dihydroxybutan-2-one 4-phosphate. D-Ribulose 5-phosphate <=> L-3,4-Dihydroxybutan-2-one 4-phosphate + Formate (R07281, EC 4.1.99.12). Catalysed by 3,4-dihydroxy 2-butanone 4-phosphate synthase: N175_16775; 3,4-dihydroxy 2-butanone 4-phosphate synthase / GTP cyclohydrolase II: N175_04655.
6) 5-Amino-6-(1-D-ribitylamino)uracil + L-3,4-Dihydroxybutan-2-one 4-phosphate => 6,7-Dimethyl-8-(D-ribityl)lumazine. 5-Amino-6-(1-D-ribitylamino)uracil + L-3,4-Dihydroxybutan-2-one 4-phosphate <=> 6,7-Dimethyl-8-(D-ribityl)lumazine + 2 H2O + Orthophosphate (R04457, EC 2.5.1.78). Catalysed by 6,7-dimethyl-8-ribityllumazine synthase: ribH (N175_04660).
7) 6,7-Dimethyl-8-(D-ribityl)lumazine => Riboflavin. 2 6,7-Dimethyl-8-(D-ribityl)lumazine <=> Riboflavin + 5-Amino-6-(1-D-ribitylamino)uracil (R00066, EC 2.5.1.9). Catalysed by riboflavin synthase: N175_04650.
8) Riboflavin => FMN. ATP + Riboflavin <=> ADP + FMN (R00549, EC 2.7.1.26). Catalysed by riboflavin kinase / FMN adenylyltransferase: N175_12055.
9) FMN => FAD. ATP + FMN <=> Diphosphate + FAD (R00161, EC 2.7.7.2). Catalysed by riboflavin kinase / FMN adenylyltransferase: N175_12055.

Further reactions:
- FMN => Riboflavin. FMN + H2O <=> Riboflavin + Orthophosphate (R00548, EC 3.1.3.102). Catalysed by FMN hydrolase / 5-amino-6-(5-phospho-D-ribitylamino)uracil phosphatase: N175_00685.
- Riboflavin => Reduced riboflavin. Reduced riboflavin + NADP+ <=> Riboflavin + NADPH + H+ (R05707, EC 1.5.1.41). Catalysed by NAD(P)H-flavin reductase: fre (N175_00010).
- FMN => Reduced FMN. Reduced FMN + NAD+ <=> FMN + NADH + H+ (R05705, EC 1.5.1.41). Catalysed by NAD(P)H-flavin reductase: fre.
- Dimethylallyl phosphate + Reduced FMN => Prenylated FMNH2. Dimethylallyl phosphate + Reduced FMN <=> Prenylated FMNH2 + Orthophosphate (R11225, EC 2.5.1.129). Catalysed by flavin prenyltransferase: N175_03300.
- FMN => Reduced FMN. Reduced FMN + NADP+ <=> FMN + NADPH + H+ (R05706, EC 1.5.1.38). Catalysed by FMN reductase (NADPH): N175_11865.
- Riboflavin => Reduced riboflavin. Reduced riboflavin + NAD+ <=> Riboflavin + NADH + H+ (R09750, EC 1.5.1.41). Catalysed by NAD(P)H-flavin reductase: fre.
- Dimethylallyl diphosphate => Dimethylallyl phosphate. Dimethylallyl diphosphate + H2O <=> Dimethylallyl phosphate + Orthophosphate (R12896, EC 3.6.1.-). Catalysed by ADP-ribose diphosphatase: nudF (N175_03885), N175_15495.

Compounds on the reference map, across all species:
FAD; GTP; FMN; D-Ribulose 5-phosphate; Dimethylallyl diphosphate; Riboflavin; Ribitol; Reduced riboflavin; 5-Amino-6-(5'-phosphoribosylamino)uracil; 2,5-Diamino-6-(5-phospho-D-ribosylamino)pyrimidin-4(3H)-one; FADH2; Prenol; Lumichrome; Reduced FMN; Dimethylbenzimidazole; 6,7-Dimethyl-8-(D-ribityl)lumazine; 5-Amino-6-(5'-phospho-D-ribitylamino)uracil; 5-Amino-6-(1-D-ribitylamino)uracil; 7-Hydroxy-6-methyl-8-ribityllumazine; L-3,4-Dihydroxybutan-2-one 4-phosphate; 2-Amino-5-formylamino-6-(5-phospho-D-ribosylamino)pyrimidin-4(3H)-one; 2,5-Diamino-6-(5-phospho-D-ribitylamino)pyrimidin-4(3H)-one; Dimethylallyl phosphate; Prenylated FMNH2

This pathway is Riboflavin metabolism - Vibrio anguillarum M3.
KEGG pathway lag00740
Class: Metabolism > Metabolism of cofactors and vitamins

Modules complete in this genome:
- Riboflavin biosynthesis, plants and bacteria, GTP => riboflavin/FMN/FAD (M00125)

Related pathways:
- Pentose phosphate pathway; Pentose and glucuronate interconversions; Purine metabolism; Porphyrin metabolism; Terpenoid backbone biosynthesis
